Tyrosine, Tryptophan, and Phenylalanine Metabolism in an organism or community that the file does not name
Subsystem of NP_bin_2_pep (JianfengLiu1/Biohydrogen_GEMs_iMeta), a genome-scale metabolic model of an organism or community that the file does not name. It holds 12 reactions and 10 genes.
The model file names no subsystems; reactions are grouped by the subsystem or pathway that their identifiers have in BiGG, VMH, KEGG or MetaCyc, so a group may be only a fragment of its pathway.

- D-Erythrose 4-phosphate + H2O + Phosphoenolpyruvate -> 2-Dehydro-3-deoxy-D-arabino-heptonate 7-phosphate + Phosphate in the cytosol. 3-deoxy-D-arabino-heptulosonate 7-phosphate synthetase (EC 2.5.1.54), encoded by NP_bin_2_GM000078.
- 2-Dehydro-3-deoxy-D-arabino-heptonate 7-phosphate -> 3-Dehydroquinate + Phosphate in the cytosol. 3-dehydroquinate synthase (EC 4.2.3.4), encoded by NP_bin_2_GM000142.
- 3-Dehydroquinate -> 3-Dehydroshikimate + H2O in the cytosol. 3-dehydroquinate dehydratase, irreversible (EC 4.2.1.10), encoded by NP_bin_2_GM000384.
- 3-Dehydroshikimate + H+ + NADPH <-> NADP+ + Shikimate in the cytosol. Shikimate dehydrogenase (EC 1.1.1.25, 1.1.1.282), encoded by NP_bin_2_GM000141.
- 2-Oxoglutarate + L-Phenylalanine <-> L-Glutamate + Phenylpyruvate in the cytosol. Phenylalanine transaminase (EC 2.6.1.1, 2.6.1.5, 2.6.1.57, 2.6.1.9), encoded by NP_bin_2_GM001141.
- 2-Oxoglutarate + L-Tyrosine <-> 3-(4-Hydroxyphenyl)pyruvate + L-Glutamate in the cytosol. Tyrosine transaminase (EC 2.6.1.1, 2.6.1.5, 2.6.1.57, 2.6.1.9), encoded by NP_bin_2_GM001141.
- Phosphoenolpyruvate + Shikimate 5-phosphate <-> 5-O-(1-Carboxyvinyl)-3-phosphoshikimate + Phosphate in the cytosol. 3-phosphoshikimate 1-carboxyvinyltransferase (EC 2.5.1.19), encoded by NP_bin_2_GM001226.
- 5-O-(1-Carboxyvinyl)-3-phosphoshikimate -> Chorismate + Phosphate in the cytosol. Chorismate synthase (EC 4.2.3.5), encoded by NP_bin_2_GM001227.
- Chorismate -> Prephenate in the cytosol. Chorismate mutase (EC 5.4.99.5), encoded by NP_bin_2_GM000078.
- H+ + Prephenate -> CO2 + H2O + Phenylpyruvate in the cytosol. Prephenate dehydratase (EC 4.2.1.51, 4.2.1.91), no gene assigned.
- H2O + L-Tryptophan <-> Indole + Ammonium + Pyruvate in the cytosol. Tryptophanase (L-tryptophan) (EC 4.1.99.1), encoded by NP_bin_2_GM000415 or NP_bin_2_GM000701.
- Indole + L-Serine -> H2O + L-Tryptophan in the cytosol. Tryptophan synthase (indole) (EC 4.2.1.122, 4.2.1.20), encoded by NP_bin_2_GM000488.